akk_GCF_018847155.1 (Zhangjyfree/fast-mic-manuscript): fucose degradation
Organism: an organism or community that the file does not name
3 reactions and 4 genes.

1. L-fucose aldose-ketose-isomerase (rxn02263_c0), EC 5.3.1.3
   L-Fucose <=> L-Fuculose  (cytosol)
   Genes: NZ_CP072024_1_2009

2. ATP:L-fuculose 1-phosphotransferase (rxn02319_c0), EC 2.7.1.51
   ATP + L-Fuculose => H+ + ADP + L-Fuculose1-phosphate  (cytosol)
   Genes: NZ_CP072024_1_2008

3. L-Fuculose-1-phosphate lactaldehyde-lyase (rxn01620_c0), EC 4.1.2.17
   L-Fuculose1-phosphate <=> Glycerone-phosphate + L-Lactaldehyde  (cytosol)
   Genes: NZ_CP072024_1_2010 or NZ_CP072024_1_288